Vitamin B12 metabolism in Shigella flexneri 2002017
Subsystem of AGORA2 Shigella flexneri 2002017, a genome-scale metabolic model of Shigella flexneri 2002017, version 2.01. It holds 17 reactions and 13 genes.

reaction | equation | compartment | EC | gene rule | PMID
ADCPS1: adenosylcobinamide-phosphate synthase | adenosyl-cobyric acid + 1-Aminopropan-2-ol + ATP -> Adenosyl cobinamide + ADP + H+ + phosphate | cytosol | 6.3.1.10 | 591020.3.1358.peg or 591020.3.2493_35.peg | -
ADOCBIK: Adenosyl cobinamide kinase | Adenosyl cobinamide + ATP -> Adenosyl cobinamide phosphate + ADP + H+ | cytosol | 2.7.1.156 | g.2556.peg.1636 or g.2556.peg.5383 | -
ACBIPGT: Adenosyl cobinamide phosphate guanyltransferase | Adenosyl cobinamide phosphate + GTP + H+ -> Adenosine-GDP-cobinamide + Diphosphate | cytosol | 2.7.1.156 | 591020.3.2493_35.peg | -
ADOCBLS: Adenosylcobalamin 5-phosphate synthase | Adenosine-GDP-cobinamide + N1-(alpha-D-ribosyl)-5,6-dimethylbenzimidazole -> Adenosylcobalamin + GMP + H+ | cytosol | 3.1.3.73 | 591020.3.2492_37.peg | -
CBLAT: cob(I)alamin adenosyltransferase | ATP + Cob(I)alamin + H+ <-> Adenosylcobalamin + triphosphate(5-) | cytosol | 2.5.1.17 | - | -
CBIAT: Cobinamide adenyltransferase | ATP + Cobinamide + H+ <-> Adenosyl cobinamide + triphosphate(5-) | cytosol | 2.5.1.17 | g.2556.peg.366 | -
ADOCBIK2: Adenosyl cobinamide kinase (GTP) | Adenosyl cobinamide + GTP -> Adenosyl cobinamide phosphate + GDP + H+ | cytosol | 2.7.1.156 | g.2556.peg.1636 or g.2556.peg.5383 | -
ADCPS2: adenosylcobinamide-phosphate synthase | adenosyl-cobyric acid + D-1-Aminopropan-2-ol O-phosphate + ATP -> Adenosyl cobinamide phosphate + ADP + H+ + phosphate | cytosol | 6.3.1.10 | 591020.3.1358.peg or 591020.3.2493_35.peg | -
CPPPGO2: Oxygen Independent coproporphyrinogen-III oxidase | 2 S-Adenosyl-L-methionine + Coproporphyrinogen III -> 2 CO2 + 2 5-Deoxyadenosine + 2 L-methionine + Protoporphyrinogen IX | cytosol | 1.3.99.22 | g.2556.peg.3019 | -
PPPGO3: protoporphyrinogen oxidase (anaerobic) | 3 Fumarate + Protoporphyrinogen IX -> Protoporphyrin + 3 Succinate | cytosol | 1.3.3.4 | g.2556.peg.3016 | -
CYRDAR: cob(II)yrinic acid a,c-diamide reductase | 2 Cob(II)yrinate a,c diamide + NADH -> 2 Cob(I)yrinate a,c diamide + H+ + NAD+ | cytosol | 1.16.8.1 | 591020.3.peg.1545 | -
CYRDAAT: cob(I)yrinic acid a,c-diamide adenosyltransferase | ATP + Cob(I)yrinate a,c diamide + H+ -> Adenosyl cobyrinate diamide + triphosphate(5-) | cytosol | 2.5.1.17 | 591020.3.1545_31.peg | -
RZ5PP: alpha-ribazole 5-phosphate phosphatase | N1-(5-Phospho-alpha-D-ribosyl)-5,6-dimethylbenzimidazole + H2O -> phosphate + N1-(alpha-D-ribosyl)-5,6-dimethylbenzimidazole | cytosol | 3.1.3.- | g.2556.peg.5364 | -
UPP3MT3: S adenosyl L methionine uroporphyrinogen III C methyltransferase | S-Adenosyl-L-methionine + Uroporphyrinogen III <-> S-Adenosyl-L-homocysteine + H+ + Precorrin 1 | cytosol | - | g.2556.peg.3382 | -
P1CM: S adenosyl L methionine precorrin 1 C methyltransferase | S-Adenosyl-L-methionine + Precorrin 1 <-> S-Adenosyl-L-homocysteine + dihydrosirohydrochlorin | cytosol | - | g.2556.peg.3382 | -
SHCHD2: sirohydrochlorin dehydrogenase (NAD) | dihydrosirohydrochlorin + NAD+ -> H+ + NADH + sirohydrochlorin | cytosol | 1.3.1.76, 2.1.1.107 | 591020.3.3973_1.peg or 591020.3.3973_1.peg | -
SHCHF: sirohydrochlorin ferrochelatase | Fe2+ + sirohydrochlorin -> 3 H+ + Siroheme | cytosol | 2.1.1.107, 1.3.1.76, 4.99.1.4 | g.2556.peg.3382 | -